AGORA2 Bacillus thuringiensis HD 789: CoA synthesis
Organism: Bacillus thuringiensis HD 789
11 reactions and 14 genes.

1. acyl-carrier protein synthase, EC 2.7.8.7
   apoprotein + CoA -> acyl carrier protein + H+ + adenosine 3,5-bismonophosphate(4-)  (cytosol)
   Genes: BTF1_RS26930

2. 3-methyl-2-oxobutanoate hydroxymethyltransferase, EC 2.1.2.11
   3-methyl-2-oxobutanoate + H2O + 5,10-Methylenetetrahydrofolate -> 2-Dehydropantoate + 5,6,7,8-Tetrahydrofolate  (cytosol)
   Genes: 1217737.3.1091.peg

3. 2-dehydropantoate 2-reductase, EC 1.1.1.169
   2-Dehydropantoate + H+ + NADPH -> NADP+ + (R)-Pantoate  (cytosol)
   Genes: 1217737.3.1369.peg or 1217737.3.3597.peg

4. pantothenate synthase, EC 6.3.2.1
   beta-alanine + ATP + (R)-Pantoate -> AMP + H+ + (R)-Pantothenate + Diphosphate  (cytosol)
   Genes: 1217737.3.1092.peg

5. Pantothenate Kinase, EC 2.7.1.33
   ATP + (R)-Pantothenate -> D-4-Phosphopantothenate + ADP + H+  (cytosol)
   Genes: 1217737.3.2412_8.peg or 1217737.3.5301_9.peg

6. Phosphopantothenate-Cysteine Ligase, EC 6.3.2.-, 6.3.2.5
   D-4-Phosphopantothenate + ATP + L-cysteine -> N-((R)-4-Phosphopantothenoyl)-L-cysteine + AMP + H+ + Diphosphate  (cytosol)
   Genes: BTF1_RS11920 or BTF1_RS17265

7. Phosphopantothenoylcysteine Decarboxylase, EC 4.1.1.36
   N-((R)-4-Phosphopantothenoyl)-L-cysteine + H+ -> CO2 + Pantetheine 4-phosphate  (cytosol)
   Genes: 1217737.3.3546.peg

8. Phosphopantetheine Adenylyltransferase (Ec 2.7.7.3)
   ATP + H+ + Pantetheine 4-phosphate -> Dephospho-CoA + Diphosphate  (cytosol)
   Genes: 1217737.3.3606_15.peg or 1217737.3.5649_16.peg

9. Dephospho Coenzyme A Kinase, EC 2.7.1.24
   ATP + Dephospho-CoA -> ADP + CoA + H+  (cytosol)
   Genes: 1217737.3.4318_12.peg

10. ATP:Pantothenate 4-Phosphotransferase, EC 2.7.1.33
   ATP + pantetheine <-> ADP + H+ + Pantetheine 4-phosphate  (cytosol)
   Genes: 1217737.3.2412_8.peg or 1217737.3.5301_9.peg

11. (R)-4-Phosphopantothenate:L-Cysteine Ligase Ec:6.3.2.5
   D-4-Phosphopantothenate + CTP + L-cysteine -> N-((R)-4-Phosphopantothenoyl)-L-cysteine + CMP + H+ + Diphosphate  (cytosol)
   Genes: 1217737.3.2429.peg or 1217737.3.3546.peg